One subsystem of Human (HanhanXioyoge/ECOMAP), a genome-scale metabolic model of Homo sapiens: 4642 reactions and 648 genes (part 15 of 20).
The model file names no subsystems; reactions are grouped by the subsystem or pathway that their identifiers have in BiGG, VMH, KEGG or MetaCyc, so a group may be only a fragment of its pathway.

- H+ [extracellular] + Histidyl-Methionine [extracellular] ⇌ H+ [cytosol] + Histidyl-Methionine [cytosol]. Transport of HisMet, Extracellular, encoded by SLC15A1 or SLC15A2.
- H+ [extracellular] + Histidyl-Methionyl-Glutamine [extracellular] ⇌ H+ [cytosol] + Histidyl-Methionyl-Glutamine [cytosol]. Transport of HisMetGln, Extracellular, encoded by SLC15A1 or SLC15A2.
- H+ [extracellular] + Histidyl-Phenylalanyl-Arginine [extracellular] ⇌ H+ [cytosol] + Histidyl-Phenylalanyl-Arginine [cytosol]. Transport of HisPheArg, Extracellular, encoded by SLC15A1 or SLC15A2.
- H+ [extracellular] + Histidyl-Prolyl-Lysine [extracellular] ⇌ H+ [cytosol] + Histidyl-Prolyl-Lysine [cytosol]. Transport of HisProLys, Extracellular, encoded by SLC15A1 or SLC15A2.
- H+ [extracellular] + Histidyl-Tryptophanyl-Histidine [extracellular] ⇌ H+ [cytosol] + Histidyl-Tryptophanyl-Histidine [cytosol]. Transport of HisTrpHis, Extracellular, encoded by SLC15A1 or SLC15A2.
- H+ [extracellular] + Isoleucyl-Arginyl-Isoleucine [extracellular] ⇌ H+ [cytosol] + Isoleucyl-Arginyl-Isoleucine [cytosol]. Transport of IleArgIle, Extracellular, encoded by SLC15A1 or SLC15A2.
- H+ [extracellular] + Isoleucyl-Asparaginyl-Histidine [extracellular] ⇌ H+ [cytosol] + Isoleucyl-Asparaginyl-Histidine [cytosol]. Transport of IleAsnHis, Extracellular, encoded by SLC15A1 or SLC15A2.
- H+ [extracellular] + Isolecyl-Aspartate [extracellular] ⇌ H+ [cytosol] + Isolecyl-Aspartate [cytosol]. Transport of IleAsp, Extracellular, encoded by SLC15A1 or SLC15A2.
- H+ [extracellular] + Isolecyl-Glutaminyl-Glutamate [extracellular] ⇌ H+ [cytosol] + Isolecyl-Glutaminyl-Glutamate [cytosol]. Transport of IleGlnGlu, Extracellular, encoded by SLC15A1 or SLC15A2.
- H+ [extracellular] + Isolecyl-Glycyl-Arginine [extracellular] ⇌ H+ [cytosol] + Isolecyl-Glycyl-Arginine [cytosol]. Transport of IleGlyArg, Extracellular, encoded by SLC15A1 or SLC15A2.
- H+ [extracellular] + Isolecyl-Prolyl-Lysine [extracellular] ⇌ H+ [cytosol] + Isolecyl-Prolyl-Lysine [cytosol]. Transport of IleProLys, Extracellular, encoded by SLC15A1 or SLC15A2.
- H+ [extracellular] + Isolecyl-Seryl-Arginine [extracellular] ⇌ H+ [cytosol] + Isolecyl-Seryl-Arginine [cytosol]. Transport of IleSerArg, Extracellular, encoded by SLC15A1 or SLC15A2.
- H+ [extracellular] + Isolecyl-Tryptophanyl-Tyrosine [extracellular] ⇌ H+ [cytosol] + Isolecyl-Tryptophanyl-Tyrosine [cytosol]. Transport of IleTrpTyr, Extracellular, encoded by SLC15A1 or SLC15A2.
- H+ [extracellular] + Leucyl-Alanyl-Arginine [extracellular] ⇌ H+ [cytosol] + Leucyl-Alanyl-Arginine [cytosol]. Transport of LeuAlaArg, Extracellular, encoded by SLC15A1 or SLC15A2.
- H+ [extracellular] + Leucyl-Asparaginyl-Aspartate [extracellular] ⇌ H+ [cytosol] + Leucyl-Asparaginyl-Aspartate [cytosol]. Transport of LeuAsnAsp, Extracellular, encoded by SLC15A1 or SLC15A2.
- H+ [extracellular] + Leucyl-Aspartyl-Lysine [extracellular] ⇌ H+ [cytosol] + Leucyl-Aspartyl-Lysine [cytosol]. Transport of LeuAspLys, Extracellular, encoded by SLC15A1 or SLC15A2.
- H+ [extracellular] + Leucyl-Leucyl-Tryptophan [extracellular] ⇌ H+ [cytosol] + Leucyl-Leucyl-Tryptophan [cytosol]. Transport of LeuLeuTrp, Extracellular, encoded by SLC15A1 or SLC15A2.
- H+ [extracellular] + Leucyl-Proline [extracellular] ⇌ H+ [cytosol] + Leucyl-Proline [cytosol]. Transport of LeuPro, Extracellular, encoded by SLC15A1 or SLC15A2.
- H+ [extracellular] + Leucyl-Prolyl-Arginine [extracellular] ⇌ H+ [cytosol] + Leucyl-Prolyl-Arginine [cytosol]. Transport of LeuProArg, Extracellular, encoded by SLC15A1 or SLC15A2.
- H+ [extracellular] + Leucyl-Seryl-Tryptophan [extracellular] ⇌ H+ [cytosol] + Leucyl-Seryl-Tryptophan [cytosol]. Transport of LeuSerTrp, Extracellular, encoded by SLC15A1 or SLC15A2.
- H+ [extracellular] + Leucyl-Tryptophan [extracellular] ⇌ H+ [cytosol] + Leucyl-Tryptophan [cytosol]. Transport of LeuTrp, Extracellular, encoded by SLC15A1 or SLC15A2.
- H+ [extracellular] + Leucyl-Tryptophanyl-Arginine [extracellular] ⇌ H+ [cytosol] + Leucyl-Tryptophanyl-Arginine [cytosol]. Transport of LeuTrpArg, Extracellular, encoded by SLC15A1 or SLC15A2.
- H+ [extracellular] + Leucyl-Tyrosyl-Tyrosine [extracellular] ⇌ H+ [cytosol] + Leucyl-Tyrosyl-Tyrosine [cytosol]. Transport of Leutyrtyr, Extracellular, encoded by SLC15A1 or SLC15A2.
- H+ [extracellular] + Leucyl-Valine [extracellular] ⇌ H+ [cytosol] + Leucyl-Valine [cytosol]. Transport of LeuVal, Extracellular, encoded by SLC15A1 or SLC15A2.
- H+ [extracellular] + Lysyl-Arginyl-Leucine [extracellular] ⇌ H+ [cytosol] + Lysyl-Arginyl-Leucine [cytosol]. Transport of LysArgLeu, Extracellular, encoded by SLC15A1 or SLC15A2.
- H+ [extracellular] + Lysyl-Cysteinyl-Histidine [extracellular] ⇌ H+ [cytosol] + Lysyl-Cysteinyl-Histidine [cytosol]. Transport of LysCysHis, Extracellular, encoded by SLC15A1 or SLC15A2.
- H+ [extracellular] + Lysyl-Glutaminyl-Phenylalanine [extracellular] ⇌ H+ [cytosol] + Lysyl-Glutaminyl-Phenylalanine [cytosol]. Transport of LysGlnPhe, Extracellular, encoded by SLC15A1 or SLC15A2.
- H+ [extracellular] + Lysyl-Glutamyl-Glutamate [extracellular] ⇌ H+ [cytosol] + Lysyl-Glutamyl-Glutamate [cytosol]. Transport of LysGluGlu, Extracellular, encoded by SLC15A1 or SLC15A2.
- H+ [extracellular] + Lysyl-Lysyl-Lysine [extracellular] ⇌ H+ [cytosol] + Lysyl-Lysyl-Lysine [cytosol]. Transport of LysLysLys, Extracellular, encoded by SLC15A1 or SLC15A2.
- H+ [extracellular] + Lysyl-Phenylalanyl-Isoleucine [extracellular] ⇌ H+ [cytosol] + Lysyl-Phenylalanyl-Isoleucine [cytosol]. Transport of LysPheIle, Extracellular, encoded by SLC15A1 or SLC15A2.
- H+ [extracellular] + Lysyl-Tryptophanyl-Arginine [extracellular] ⇌ H+ [cytosol] + Lysyl-Tryptophanyl-Arginine [cytosol]. Transport of LysTrpArg, Extracellular, encoded by SLC15A1 or SLC15A2.
- H+ [extracellular] + Lysyl-Tyrosyl-Isoleucine [extracellular] ⇌ H+ [cytosol] + Lysyl-Tyrosyl-Isoleucine [cytosol]. Transport of LysTyrIle, Extracellular, encoded by SLC15A1 or SLC15A2.
- H+ [extracellular] + Lysyl-Valyl-Phenylalanine [extracellular] ⇌ H+ [cytosol] + Lysyl-Valyl-Phenylalanine [cytosol]. Transport of LysValPhe, Extracellular, encoded by SLC15A1 or SLC15A2.
- H+ [extracellular] + Lysyl-Valyl-Tryptophan [extracellular] ⇌ H+ [cytosol] + Lysyl-Valyl-Tryptophan [cytosol]. Transport of LysValTrp, Extracellular, encoded by SLC15A1 or SLC15A2.
- H+ [extracellular] + Methionyl-Arginyl-Leucine [extracellular] ⇌ H+ [cytosol] + Methionyl-Arginyl-Leucine [cytosol]. Transport of MetArgLeu, Extracellular, encoded by SLC15A1 or SLC15A2.
- H+ [extracellular] + Methionyl-Asparaginyl-Tyrosine [extracellular] ⇌ H+ [cytosol] + Methionyl-Asparaginyl-Tyrosine [cytosol]. Transport of MetAsnTyr, Extracellular, encoded by SLC15A1 or SLC15A2.
- H+ [extracellular] + Methionyl-Glutaminyl-Tyrosine [extracellular] ⇌ H+ [cytosol] + Methionyl-Glutaminyl-Tyrosine [cytosol]. Transport of MetGlnTyr, Extracellular, encoded by SLC15A1 or SLC15A2.
- H+ [extracellular] + Methionyl-Glycyl-Arginine [extracellular] ⇌ H+ [cytosol] + Methionyl-Glycyl-Arginine [cytosol]. Transport of MetGlyArg, Extracellular, encoded by SLC15A1 or SLC15A2.
- H+ [extracellular] + Methionyl-Histidyl-Lysine [extracellular] ⇌ H+ [cytosol] + Methionyl-Histidyl-Lysine [cytosol]. Transport of MetHisLys, Extracellular, encoded by SLC15A1 or SLC15A2.
- H+ [extracellular] + Methionyl-Methionyl-Isoleucine [extracellular] ⇌ H+ [cytosol] + Methionyl-Methionyl-Isoleucine [cytosol]. Transport of MetMetIle, Extracellular, encoded by SLC15A1 or SLC15A2.
- H+ [extracellular] + Methionyl-Phenylalanyl-Arginine [extracellular] ⇌ H+ [cytosol] + Methionyl-Phenylalanyl-Arginine [cytosol]. Transport of MetPheArg, Extracellular, encoded by SLC15A1 or SLC15A2.
- H+ [extracellular] + Methionyl-Tryptophanyl-Phenylalanine [extracellular] ⇌ H+ [cytosol] + Methionyl-Tryptophanyl-Phenylalanine [cytosol]. Transport of MetTrpPhe, Extracellular, encoded by SLC15A1 or SLC15A2.
- H+ [extracellular] + Phenylalanyl-Asparaginyl-Methionine [extracellular] ⇌ H+ [cytosol] + Phenylalanyl-Asparaginyl-Methionine [cytosol]. Transport of PheAsnMet, Extracellular, encoded by SLC15A1 or SLC15A2.
- H+ [extracellular] + Phenylalanyl-Aspartate [extracellular] ⇌ H+ [cytosol] + Phenylalanyl-Aspartate [cytosol]. Transport of PheAsp, Extracellular, encoded by SLC15A1 or SLC15A2.
- H+ [extracellular] + Phenylalanyl-Glutaminyl-Phenylalanine [extracellular] ⇌ H+ [cytosol] + Phenylalanyl-Glutaminyl-Phenylalanine [cytosol]. Transport of PheGlnPhe, Extracellular, encoded by SLC15A1 or SLC15A2.
- H+ [extracellular] + Phenylalanyl-Leucine [extracellular] ⇌ H+ [cytosol] + Phenylalanyl-Leucine [cytosol]. Transport of PheLeu, Extracellular, encoded by SLC15A1 or SLC15A2.
- H+ [extracellular] + Phenylalanyl-Leucyl-Aspartate [extracellular] ⇌ H+ [cytosol] + Phenylalanyl-Leucyl-Aspartate [cytosol]. Transport of PheLeuAsp, Extracellular, encoded by SLC15A1 or SLC15A2.
- H+ [extracellular] + Phenylalanyl-Leucyl-Histidine [extracellular] ⇌ H+ [cytosol] + Phenylalanyl-Leucyl-Histidine [cytosol]. Transport of PheLeuHis, Extracellular, encoded by SLC15A1 or SLC15A2.
- H+ [extracellular] + Phenylalanyl-Lysyl-Alanine [extracellular] ⇌ H+ [cytosol] + Phenylalanyl-Lysyl-Alanine [cytosol]. Transport of PheLysAla, Extracellular, encoded by SLC15A1 or SLC15A2.
- H+ [extracellular] + Phenylalanyl-Lysyl-Proline [extracellular] ⇌ H+ [cytosol] + Phenylalanyl-Lysyl-Proline [cytosol]. Transport of PheLysPro, Extracellular, encoded by SLC15A1 or SLC15A2.
- H+ [extracellular] + Phenylalanyl-Phenylalanine [extracellular] ⇌ H+ [cytosol] + Phenylalanyl-Phenylalanine [cytosol]. Transport of PhePhe, Extracellular, encoded by SLC15A1 or SLC15A2.
- H+ [extracellular] + Phenylalanyl-Phenylalaninyl-Asparagine [extracellular] ⇌ H+ [cytosol] + Phenylalanyl-Phenylalaninyl-Asparagine [cytosol]. Transport of PhePheAsn, Extracellular, encoded by SLC15A1 or SLC15A2.
- H+ [extracellular] + Phenylalanyl-Phenylalaninyl-Threonine [extracellular] ⇌ H+ [cytosol] + Phenylalanyl-Phenylalaninyl-Threonine [cytosol]. Transport of PhePheThr, Extracellular, encoded by SLC15A1 or SLC15A2.
- H+ [extracellular] + Phenylalanyl-Prolyl-Arginine [extracellular] ⇌ H+ [cytosol] + Phenylalanyl-Prolyl-Arginine [cytosol]. Transport of PheProArg, Extracellular, encoded by SLC15A1 or SLC15A2.
- H+ [extracellular] + Phenylalanyl-Seryl-Tryptophan [extracellular] ⇌ H+ [cytosol] + Phenylalanyl-Seryl-Tryptophan [cytosol]. Transport of PheSerTrp, Extracellular, encoded by SLC15A1 or SLC15A2.
- H+ [extracellular] + Phenylalanyl-Threonyl-Lysine [extracellular] ⇌ H+ [cytosol] + Phenylalanyl-Threonyl-Lysine [cytosol]. Transport of PheThrLys, Extracellular, encoded by SLC15A1 or SLC15A2.
- H+ [extracellular] + Phenylalanyl-Tryptophanyl-Leucine [extracellular] ⇌ H+ [cytosol] + Phenylalanyl-Tryptophanyl-Leucine [cytosol]. Transport of PheTrpLeu, Extracellular, encoded by SLC15A1 or SLC15A2.
- H+ [extracellular] + Phenylalanyl-Tyrosine [extracellular] ⇌ H+ [cytosol] + Phenylalanyl-Tyrosine [cytosol]. Transport of Phetyr, Extracellular, encoded by SLC15A1 or SLC15A2.
- H+ [extracellular] + Phenylalanyl-Tyrosinyl-Glutamine [extracellular] ⇌ H+ [cytosol] + Phenylalanyl-Tyrosinyl-Glutamine [cytosol]. Transport of PheTyrGln, Extracellular, encoded by SLC15A1 or SLC15A2.
- H+ [extracellular] + Phenylalanyl-Tyrosinyl-Lysine [extracellular] ⇌ H+ [cytosol] + Phenylalanyl-Tyrosinyl-Lysine [cytosol]. Transport of PheTyrLys, Extracellular, encoded by SLC15A1 or SLC15A2.
- H+ [extracellular] + Prolyl-Arginyl-Aspartate [extracellular] ⇌ H+ [cytosol] + Prolyl-Arginyl-Aspartate [cytosol]. Transport of ProArgAsp, Extracellular, encoded by SLC15A1 or SLC15A2.
- H+ [extracellular] + Prolyl-Arginyl-Cysteine [extracellular] ⇌ H+ [cytosol] + Prolyl-Arginyl-Cysteine [cytosol]. Transport of ProArgCys, Extracellular, encoded by SLC15A1 or SLC15A2.
- H+ [extracellular] + Prolyl-Asparaginyl-Cysteine [extracellular] ⇌ H+ [cytosol] + Prolyl-Asparaginyl-Cysteine [cytosol]. Transport of ProAsnCys, Extracellular, encoded by SLC15A1 or SLC15A2.
- H+ [extracellular] + Prolyl-Cysteine [extracellular] ⇌ H+ [cytosol] + Prolyl-Cysteine [cytosol]. Transport of ProCys, Extracellular, encoded by SLC15A1 or SLC15A2.
- H+ [extracellular] + Prolyl-Glutaminyl-Proline [extracellular] ⇌ H+ [cytosol] + Prolyl-Glutaminyl-Proline [cytosol]. Transport of ProGlnPro, Extracellular, encoded by SLC15A1 or SLC15A2.
- H+ [extracellular] + Prolyl-Glutamatsyl-Lysine [extracellular] ⇌ H+ [cytosol] + Prolyl-Glutamatsyl-Lysine [cytosol]. Transport of ProGluLys, Extracellular, encoded by SLC15A1 or SLC15A2.
- H+ [extracellular] + Prolyl-Histidine [extracellular] ⇌ H+ [cytosol] + Prolyl-Histidine [cytosol]. Transport of ProHis, Extracellular, encoded by SLC15A1 or SLC15A2.
- H+ [extracellular] + Prolyl-Histidyl-Tyrosine [extracellular] ⇌ H+ [cytosol] + Prolyl-Histidyl-Tyrosine [cytosol]. Transport of ProHisTyr, Extracellular, encoded by SLC15A1 or SLC15A2.
- H+ [extracellular] + Prolyl-Leucyl-Arginine [extracellular] ⇌ H+ [cytosol] + Prolyl-Leucyl-Arginine [cytosol]. Transport of ProLeuArg, Extracellular, encoded by SLC15A1 or SLC15A2.
- H+ [extracellular] + Prolyl-Lysyl-Proline [extracellular] ⇌ H+ [cytosol] + Prolyl-Lysyl-Proline [cytosol]. Transport of ProLysPro, Extracellular, encoded by SLC15A1 or SLC15A2.
- H+ [extracellular] + Prolyl-Phenylalanine [extracellular] ⇌ H+ [cytosol] + Prolyl-Phenylalanine [cytosol]. Transport of ProPhe, Extracellular, encoded by SLC15A1 or SLC15A2.
- H+ [extracellular] + Prolyl-Prolyl-Arginine [extracellular] ⇌ H+ [cytosol] + Prolyl-Prolyl-Arginine [cytosol]. Transport of ProProArg, Extracellular, encoded by SLC15A1 or SLC15A2.
- H+ [extracellular] + Prolyl-Prolyl-Proline [extracellular] ⇌ H+ [cytosol] + Prolyl-Prolyl-Proline [cytosol]. Transport of ProProPro, Extracellular, encoded by SLC15A1 or SLC15A2.
- H+ [extracellular] + Prolyl-Tryptophanyl-Lysine [extracellular] ⇌ H+ [cytosol] + Prolyl-Tryptophanyl-Lysine [cytosol]. Transport of ProTrpLys, Extracellular, encoded by SLC15A1 or SLC15A2.
- H+ [extracellular] + Prolyl-Tryptophanyl-Threonine [extracellular] ⇌ H+ [cytosol] + Prolyl-Tryptophanyl-Threonine [cytosol]. Transport of ProTrpThr, Extracellular, encoded by SLC15A1 or SLC15A2.
- H+ [extracellular] + Prolyl-Valyl-Glutamine [extracellular] ⇌ H+ [cytosol] + Prolyl-Valyl-Glutamine [cytosol]. Transport of ProValGln, Extracellular, encoded by SLC15A1 or SLC15A2.
- H+ [extracellular] + Seryl-Arginyl-Alanine [extracellular] ⇌ H+ [cytosol] + Seryl-Arginyl-Alanine [cytosol]. Transport of SerArgAla, Extracellular, encoded by SLC15A1 or SLC15A2.
- H+ [extracellular] + Seryl-Arginyl-Tryptophan [extracellular] ⇌ H+ [cytosol] + Seryl-Arginyl-Tryptophan [cytosol]. Transport of SerArgTrp, Extracellular, encoded by SLC15A1 or SLC15A2.
- H+ [extracellular] + Seryl-Cysteinyl-Arginine [extracellular] ⇌ H+ [cytosol] + Seryl-Cysteinyl-Arginine [cytosol]. Transport of SerCysArg, Extracellular, encoded by SLC15A1 or SLC15A2.
- H+ [extracellular] + Seryl-Glycyl-Glutamate [extracellular] ⇌ H+ [cytosol] + Seryl-Glycyl-Glutamate [cytosol]. Transport of SerGlyGlu, Extracellular, encoded by SLC15A1 or SLC15A2.
- H+ [extracellular] + Seryl-Lysyl-Histidine [extracellular] ⇌ H+ [cytosol] + Seryl-Lysyl-Histidine [cytosol]. Transport of SerLysHis, Extracellular, encoded by SLC15A1 or SLC15A2.
- H+ [extracellular] + Seryl-Phenylalanyl-Lysine [extracellular] ⇌ H+ [cytosol] + Seryl-Phenylalanyl-Lysine [cytosol]. Transport of SerPheLys, Extracellular, encoded by SLC15A1 or SLC15A2.
- H+ [extracellular] + Seryl-Tryptophanyl-Histidine [extracellular] ⇌ H+ [cytosol] + Seryl-Tryptophanyl-Histidine [cytosol]. Transport of SerTrpHis, Extracellular, encoded by SLC15A1 or SLC15A2.
- H+ [extracellular] + Threonyl-Arginyl-Tyrosine [extracellular] ⇌ H+ [cytosol] + Threonyl-Arginyl-Tyrosine [cytosol]. Transport of ThrArgTyr, Extracellular, encoded by SLC15A1 or SLC15A2.
- H+ [extracellular] + Threonyl-Asparaginyl-Tyrosine [extracellular] ⇌ H+ [cytosol] + Threonyl-Asparaginyl-Tyrosine [cytosol]. Transport of ThrAsnTyr, Extracellular, encoded by SLC15A1 or SLC15A2.
- H+ [extracellular] + Threonyl-Glutaminyl-Glutamate [extracellular] ⇌ H+ [cytosol] + Threonyl-Glutaminyl-Glutamate [cytosol]. Transport of ThrGlnGlu, Extracellular, encoded by SLC15A1 or SLC15A2.
- H+ [extracellular] + Threonyl-Glutaminyl-Tyrosine [extracellular] ⇌ H+ [cytosol] + Threonyl-Glutaminyl-Tyrosine [cytosol]. Transport of ThrGlnTyr, Extracellular, encoded by SLC15A1 or SLC15A2.
- H+ [extracellular] + Threonyl-Histidinyl-Histidine [extracellular] ⇌ H+ [cytosol] + Threonyl-Histidinyl-Histidine [cytosol]. Transport of ThrHisHis, Extracellular, encoded by SLC15A1 or SLC15A2.
- H+ [extracellular] + Threonyl-Isoleucyl-Arginine [extracellular] ⇌ H+ [cytosol] + Threonyl-Isoleucyl-Arginine [cytosol]. Transport of ThrIleArg, Extracellular, encoded by SLC15A1 or SLC15A2.
- H+ [extracellular] + Threonyl-Methionyl-Arginine [extracellular] ⇌ H+ [cytosol] + Threonyl-Methionyl-Arginine [cytosol]. Transport of ThrMetArg, Extracellular, encoded by SLC15A1 or SLC15A2.
- H+ [extracellular] + Threonyl-Phenylalanyl-Arginine [extracellular] ⇌ H+ [cytosol] + Threonyl-Phenylalanyl-Arginine [cytosol]. Transport of ThrPheArg, Extracellular, encoded by SLC15A1 or SLC15A2.
- H+ [extracellular] + Threonyl-Seryl-Arginine [extracellular] ⇌ H+ [cytosol] + Threonyl-Seryl-Arginine [cytosol]. Transport of ThrSerArg, Extracellular, encoded by SLC15A1 or SLC15A2.
- H+ [extracellular] + Threonyl-Threonyl-Arginine [extracellular] ⇌ H+ [cytosol] + Threonyl-Threonyl-Arginine [cytosol]. Transport of ThrThrArg, Extracellular, encoded by SLC15A1 or SLC15A2.
- H+ [extracellular] + Threonyl-Tyrosyl-Methionine [extracellular] ⇌ H+ [cytosol] + Threonyl-Tyrosyl-Methionine [cytosol]. Transport of ThrTyrMet, Extracellular, encoded by SLC15A1 or SLC15A2.
- H+ [extracellular] + Tryptophanyl-Alanyl-Proline [extracellular] ⇌ H+ [cytosol] + Tryptophanyl-Alanyl-Proline [cytosol]. Transport of TrpAlaPro, Extracellular, encoded by SLC15A1 or SLC15A2.
- H+ [extracellular] + Tryptophanyl-Arginyl-Alanine [extracellular] ⇌ H+ [cytosol] + Tryptophanyl-Arginyl-Alanine [cytosol]. Transport of TrpArgAla, Extracellular, encoded by SLC15A1 or SLC15A2.
- H+ [extracellular] + Tryptophanyl-Aspartyl-Aspartate [extracellular] ⇌ H+ [cytosol] + Tryptophanyl-Aspartyl-Aspartate [cytosol]. Transport of TrpAspAsp, Extracellular, encoded by SLC15A1 or SLC15A2.
- H+ [extracellular] + Tryptophanyl-Glutaminyl-Glutamine [extracellular] ⇌ H+ [cytosol] + Tryptophanyl-Glutaminyl-Glutamine [cytosol]. Transport of TrpGlnGln, Extracellular, encoded by SLC15A1 or SLC15A2.
- H+ [extracellular] + Tryptophanyl-Glutamyl-Glycine [extracellular] ⇌ H+ [cytosol] + Tryptophanyl-Glutamyl-Glycine [cytosol]. Transport of TrpGluGly, Extracellular, encoded by SLC15A1 or SLC15A2.
- H+ [extracellular] + Tryptophanyl-Glutamyl-Leucine [extracellular] ⇌ H+ [cytosol] + Tryptophanyl-Glutamyl-Leucine [cytosol]. Transport of TrpGluLeu, Extracellular, encoded by SLC15A1 or SLC15A2.
- H+ [extracellular] + Tryptophanyl-Glutamyl-Proline [extracellular] ⇌ H+ [cytosol] + Tryptophanyl-Glutamyl-Proline [cytosol]. Transport of TrpGluPro, Extracellular, encoded by SLC15A1 or SLC15A2.
- H+ [extracellular] + Tryptophanyl-Glutamyl-Tyrosine [extracellular] ⇌ H+ [cytosol] + Tryptophanyl-Glutamyl-Tyrosine [cytosol]. Transport of TrpGluTyr, Extracellular, encoded by SLC15A1 or SLC15A2.
- H+ [extracellular] + Tryptophanyl-Glycyl-Leucine [extracellular] ⇌ H+ [cytosol] + Tryptophanyl-Glycyl-Leucine [cytosol]. Transport of TrpGlyLeu, Extracellular, encoded by SLC15A1 or SLC15A2.
- H+ [extracellular] + Tryptophanyl-Glycyl-Phenylalanine [extracellular] ⇌ H+ [cytosol] + Tryptophanyl-Glycyl-Phenylalanine [cytosol]. Transport of TrpGlyPhe, Extracellular, encoded by SLC15A1 or SLC15A2.
- H+ [extracellular] + Tryptophanyl-Glycyl-Valine [extracellular] ⇌ H+ [cytosol] + Tryptophanyl-Glycyl-Valine [cytosol]. Transport of TrpGlyVal, Extracellular, encoded by SLC15A1 or SLC15A2.
- H+ [extracellular] + Tryptophanyl-Histidyl-Methionine [extracellular] ⇌ H+ [cytosol] + Tryptophanyl-Histidyl-Methionine [cytosol]. Transport of TrpHisMet, Extracellular, encoded by SLC15A1 or SLC15A2.
- H+ [extracellular] + Tryptophanyl-Isoleucyl-Lysine [extracellular] ⇌ H+ [cytosol] + Tryptophanyl-Isoleucyl-Lysine [cytosol]. Transport of TrpIleLys, Extracellular, encoded by SLC15A1 or SLC15A2.
- H+ [extracellular] + Tryptophanyl-Isoleucyl-Tryptophan [extracellular] ⇌ H+ [cytosol] + Tryptophanyl-Isoleucyl-Tryptophan [cytosol]. Transport of TrpIleTrp, Extracellular, encoded by SLC15A1 or SLC15A2.
- H+ [extracellular] + Tryptophanyl-Leucyl-Valine [extracellular] ⇌ H+ [cytosol] + Tryptophanyl-Leucyl-Valine [cytosol]. Transport of TrpLeuVal, Extracellular, encoded by SLC15A1 or SLC15A2.
- H+ [extracellular] + Tryptophanyl-Lysine [extracellular] ⇌ H+ [cytosol] + Tryptophanyl-Lysine [cytosol]. Transport of TrpLys, Extracellular, encoded by SLC15A1 or SLC15A2.
- H+ [extracellular] + Tryptophanyl-Methionyl-Arginine [extracellular] ⇌ H+ [cytosol] + Tryptophanyl-Methionyl-Arginine [cytosol]. Transport of TrpMetArg, Extracellular, encoded by SLC15A1 or SLC15A2.
- H+ [extracellular] + Tryptophanyl-Methionyl-Valine [extracellular] ⇌ H+ [cytosol] + Tryptophanyl-Methionyl-Valine [cytosol]. Transport of TrpMetVal, Extracellular, encoded by SLC15A1 or SLC15A2.
- H+ [extracellular] + Tryptophanyl-Phenylalanine [extracellular] ⇌ H+ [cytosol] + Tryptophanyl-Phenylalanine [cytosol]. Transport of TrpPhe, Extracellular, encoded by SLC15A1 or SLC15A2.
- H+ [extracellular] + Tryptophanyl-Prolyl-Glycine [extracellular] ⇌ H+ [cytosol] + Tryptophanyl-Prolyl-Glycine [cytosol]. Transport of TrpProGly, Extracellular, encoded by SLC15A1 or SLC15A2.
- H+ [extracellular] + Tryptophanyl-Prolyl-Leucine [extracellular] ⇌ H+ [cytosol] + Tryptophanyl-Prolyl-Leucine [cytosol]. Transport of TrpProLeu, Extracellular, encoded by SLC15A1 or SLC15A2.
- H+ [extracellular] + Tryptophanyl-Prolyl-Valine [extracellular] ⇌ H+ [cytosol] + Tryptophanyl-Prolyl-Valine [cytosol]. Transport of TrpProVal, Extracellular, encoded by SLC15A1 or SLC15A2.
- H+ [extracellular] + Tryptophanyl-Seryl-Tyrosine [extracellular] ⇌ H+ [cytosol] + Tryptophanyl-Seryl-Tyrosine [cytosol]. Transport of TrpSerTyr, Extracellular, encoded by SLC15A1 or SLC15A2.
- H+ [extracellular] + Tryptophanyl-Threonyl-Glutamate [extracellular] ⇌ H+ [cytosol] + Tryptophanyl-Threonyl-Glutamate [cytosol]. Transport of TrpThrGlu, Extracellular, encoded by SLC15A1 or SLC15A2.
- H+ [extracellular] + Tryptophanyl-Threonyl-Isoleucine [extracellular] ⇌ H+ [cytosol] + Tryptophanyl-Threonyl-Isoleucine [cytosol]. Transport of TrpThrIle, Extracellular, encoded by SLC15A1 or SLC15A2.
- H+ [extracellular] + Tryptophanyl-Threonyl-Tyrosine [extracellular] ⇌ H+ [cytosol] + Tryptophanyl-Threonyl-Tyrosine [cytosol]. Transport of TrpThrTyr, Extracellular, encoded by SLC15A1 or SLC15A2.
- H+ [extracellular] + Tryptophanyl-Tyrosyl-Glutamine [extracellular] ⇌ H+ [cytosol] + Tryptophanyl-Tyrosyl-Glutamine [cytosol]. Transport of TrpTyrGln, Extracellular, encoded by SLC15A1 or SLC15A2.
- H+ [extracellular] + Tryptophanyl-Tyrosyl-Tyrosine [extracellular] ⇌ H+ [cytosol] + Tryptophanyl-Tyrosyl-Tyrosine [cytosol]. Transport of Trptyrtyr, Extracellular, encoded by SLC15A1 or SLC15A2.
- H+ [extracellular] + Tryptophanyl-Valyl-Aspartate [extracellular] ⇌ H+ [cytosol] + Tryptophanyl-Valyl-Aspartate [cytosol]. Transport of TrpValAsp, Extracellular, encoded by SLC15A1 or SLC15A2.
- H+ [extracellular] + Tyrosyl-Alanine [extracellular] ⇌ H+ [cytosol] + Tyrosyl-Alanine [cytosol]. Transport of TyrAla, Extracellular, encoded by SLC15A1 or SLC15A2.
- H+ [extracellular] + Tyrosyl-Alaninyl-Phenylalanine [extracellular] ⇌ H+ [cytosol] + Tyrosyl-Alaninyl-Phenylalanine [cytosol]. Transport of TyrAlaPhe, Extracellular, encoded by SLC15A1 or SLC15A2.
- H+ [extracellular] + Tyrosyl-Arginyl-Glutamate [extracellular] ⇌ H+ [cytosol] + Tyrosyl-Arginyl-Glutamate [cytosol]. Transport of TyrArgGlu, Extracellular, encoded by SLC15A1 or SLC15A2.
- H+ [extracellular] + Tyrosyl-Arginyl-Serine [extracellular] ⇌ H+ [cytosol] + Tyrosyl-Arginyl-Serine [cytosol]. Transport of TyrArgSer, Extracellular, encoded by SLC15A1 or SLC15A2.
- H+ [extracellular] + Tyrosyl-Aspartyl-Arginine [extracellular] ⇌ H+ [cytosol] + Tyrosyl-Aspartyl-Arginine [cytosol]. Transport of TyrAspArg, Extracellular, encoded by SLC15A1 or SLC15A2.
- H+ [extracellular] + Tyrosyl-Cysteinyl-Glycine [extracellular] ⇌ H+ [cytosol] + Tyrosyl-Cysteinyl-Glycine [cytosol]. Transport of TyrCysGly, Extracellular, encoded by SLC15A1 or SLC15A2.
- H+ [extracellular] + Tyrosyl-Cysteinyl-Threonine [extracellular] ⇌ H+ [cytosol] + Tyrosyl-Cysteinyl-Threonine [cytosol]. Transport of TyrCysThr, Extracellular, encoded by SLC15A1 or SLC15A2.
- H+ [extracellular] + Tyrosyl-Glutamate [extracellular] ⇌ H+ [cytosol] + Tyrosyl-Glutamate [cytosol]. Transport of TyrGlu, Extracellular, encoded by SLC15A1 or SLC15A2.
- H+ [extracellular] + Tyrosyl-Leucyl-Arginine [extracellular] ⇌ H+ [cytosol] + Tyrosyl-Leucyl-Arginine [cytosol]. Transport of TyrLeuArg, Extracellular, encoded by SLC15A1 or SLC15A2.
- H+ [extracellular] + Tyrosyl-Phenylalanyl-Tyrosine [extracellular] ⇌ H+ [cytosol] + Tyrosyl-Phenylalanyl-Tyrosine [cytosol]. Transport of TyrPheTyr, Extracellular, encoded by SLC15A1 or SLC15A2.
- H+ [extracellular] + Tyrosyl-Threonine [extracellular] ⇌ H+ [cytosol] + Tyrosyl-Threonine [cytosol]. Transport of TyrThr, Extracellular, encoded by SLC15A1 or SLC15A2.
- H+ [extracellular] + Tyrosyl-Tryptophanyl-Phenylalanine [extracellular] ⇌ H+ [cytosol] + Tyrosyl-Tryptophanyl-Phenylalanine [cytosol]. Transport of TyrTrpPhe, Extracellular, encoded by SLC15A1 or SLC15A2.
- H+ [extracellular] + Tyrosyl-Tyrosine [extracellular] ⇌ H+ [cytosol] + Tyrosyl-Tyrosine [cytosol]. Transport of Tyrtyr, Extracellular, encoded by SLC15A1 or SLC15A2.
- H+ [extracellular] + Tyrosyl-Valyl-Methionine [extracellular] ⇌ H+ [cytosol] + Tyrosyl-Valyl-Methionine [cytosol]. Transport of TyrValMet, Extracellular, encoded by SLC15A1 or SLC15A2.
- H+ [extracellular] + Valyl-Arginyl-Glycine [extracellular] ⇌ H+ [cytosol] + Valyl-Arginyl-Glycine [cytosol]. Transport of ValArgGly, Extracellular, encoded by SLC15A1 or SLC15A2.
- H+ [extracellular] + Valyl-Histidyl-Asparagine [extracellular] ⇌ H+ [cytosol] + Valyl-Histidyl-Asparagine [cytosol]. Transport of ValHisAsn, Extracellular, encoded by SLC15A1 or SLC15A2.
- H+ [extracellular] + Valyl-Leucyl-Phenylalanine [extracellular] ⇌ H+ [cytosol] + Valyl-Leucyl-Phenylalanine [cytosol]. Transport of ValLeuPhe, Extracellular, encoded by SLC15A1 or SLC15A2.
- H+ [extracellular] + Valyl-Lysyl-Tyrosine [extracellular] ⇌ H+ [cytosol] + Valyl-Lysyl-Tyrosine [cytosol]. Transport of ValLysTyr, Extracellular, encoded by SLC15A1 or SLC15A2.
- H+ [extracellular] + Valyl-Phenylalanyl-Arginine [extracellular] ⇌ H+ [cytosol] + Valyl-Phenylalanyl-Arginine [cytosol]. Transport of ValPheArg, Extracellular, encoded by SLC15A1 or SLC15A2.
- H+ [extracellular] + Valyl-Prolyl-Tryptophan [extracellular] ⇌ H+ [cytosol] + Valyl-Prolyl-Tryptophan [cytosol]. Transport of ValProTrp, Extracellular, encoded by SLC15A1 or SLC15A2.
- H+ [extracellular] + Valyl-Seryl-Arginine [extracellular] ⇌ H+ [cytosol] + Valyl-Seryl-Arginine [cytosol]. Transport of ValSerArg, Extracellular, encoded by SLC15A1 or SLC15A2.
- H+ [extracellular] + Valyl-Tryptophanyl-Phenylalanine [extracellular] ⇌ H+ [cytosol] + Valyl-Tryptophanyl-Phenylalanine [cytosol]. Transport of ValTrpPhe, Extracellular, encoded by SLC15A1 or SLC15A2.
- H+ [extracellular] + Valyl-Tryptophanyl-Valine [extracellular] ⇌ H+ [cytosol] + Valyl-Tryptophanyl-Valine [cytosol]. Transport of ValTrpVal, Extracellular, encoded by SLC15A1 or SLC15A2.
- H+ [extracellular] + Valyl-Valine [extracellular] ⇌ H+ [cytosol] + Valyl-Valine [cytosol]. Transport of ValVal, Extracellular, encoded by SLC15A1 or SLC15A2.
- H+ [extracellular] + Tryptophanyl-Glycyl-Aspartate [extracellular] ⇌ H+ [cytosol] + Tryptophanyl-Glycyl-Aspartate [cytosol]. Transport of TrpGlyAsp, Extracellular, encoded by SLC15A1 or SLC15A2.
- 1-Gamma-Linolenoyl-Cholesterol, Cholesterol-Ester (18:3, Delta 6, 9, 12) [extracellular] ⇌ 1-Gamma-Linolenoyl-Cholesterol, Cholesterol-Ester (18:3, Delta 6, 9, 12) [cytosol]. Transport of 1-Gamma-Linolenoyl-Cholesterol, Cholesterol-Ester (18:3, Delta 6, 9, 12), no gene assigned.
- 1-Gamma-Linolenoyl-Cholesterol, Cholesterol-Ester (18:3, Delta 6, 9, 12) [cytosol] ⇌ 1-Gamma-Linolenoyl-Cholesterol, Cholesterol-Ester (18:3, Delta 6, 9, 12) [lysosome]. Intracellular Transport of 1-Gamma-Linolenoyl-Cholesterol, Cholesterol-Ester (18:3, Delta 6, 9, 12), no gene assigned.
- 1-Linoleoyl-Cholesterol, Cholesterol-Ester (18:2, Delta 9, 12) [extracellular] ⇌ 1-Linoleoyl-Cholesterol, Cholesterol-Ester (18:2, Delta 9, 12) [cytosol]. Transport of 1-Gamma-Linolenoyl-Cholesterol, Cholesterol-Ester (18:2, Delta 9, 12), no gene assigned.
- 1-Linoleoyl-Cholesterol, Cholesterol-Ester (18:2, Delta 9, 12) [cytosol] ⇌ 1-Linoleoyl-Cholesterol, Cholesterol-Ester (18:2, Delta 9, 12) [lysosome]. Intracellular Transport of 1-Linoleoyl-Cholesterol, Cholesterol-Ester (18:2, Delta 9, 12), no gene assigned.
- 1-Vaccenoyl-Cholesterol, Cholesterol-Ester (18:1, Delta 11) [extracellular] ⇌ 1-Vaccenoyl-Cholesterol, Cholesterol-Ester (18:1, Delta 11) [cytosol]. Transport of 1-Vaccenoyl-Cholesterol, Cholesterol-Ester (18:1, Delta 11), no gene assigned.
- 1-Vaccenoyl-Cholesterol, Cholesterol-Ester (18:1, Delta 11) [cytosol] ⇌ 1-Vaccenoyl-Cholesterol, Cholesterol-Ester (18:1, Delta 11) [lysosome]. Intracellular Transport of 1-Vaccenoyl-Cholesterol, Cholesterol-Ester (18:1, Delta 11), no gene assigned.
- 1-Timnodnoyl-Cholesterol, Cholesterol-Ester (20:5, Delta 5,8,11,14,17) [extracellular] ⇌ 1-Timnodnoyl-Cholesterol, Cholesterol-Ester (20:5, Delta 5,8,11,14,17) [cytosol]. Transport of 1-Timnodnoyl-Cholesterol, Cholesterol-Ester (20:5, Delta 5, 8, 11, 14, 17), no gene assigned.
- 1-Timnodnoyl-Cholesterol, Cholesterol-Ester (20:5, Delta 5,8,11,14,17) [cytosol] ⇌ 1-Timnodnoyl-Cholesterol, Cholesterol-Ester (20:5, Delta 5,8,11,14,17) [lysosome]. Intracellular Transport of 1-Timnodnoyl-Cholesterol, Cholesterol-Ester (20:5, Delta 5, 8, 11, 14, 17), no gene assigned.
- Cholesteryl Arachidonate, Cholesterol-Ester (20:4, Delta 5,8,11,14) [extracellular] ⇌ Cholesteryl Arachidonate, Cholesterol-Ester (20:4, Delta 5,8,11,14) [cytosol]. Transport of Cholesteryl Arachidonate, Cholesterol-Ester (20:4, Delta 5, 8, 11, 14), no gene assigned.
- Cholesteryl Arachidonate, Cholesterol-Ester (20:4, Delta 5,8,11,14) [cytosol] ⇌ Cholesteryl Arachidonate, Cholesterol-Ester (20:4, Delta 5,8,11,14) [lysosome]. Intracellular Transport of Cholesteryl Arachidonate, Cholesterol-Ester (20:4, Delta 5, 8, 11, 14), no gene assigned.
- Cholesteryl Docosahexanoate, Cholesterol-Ester (22:6, Delta 4,7,10,13,16,19) [extracellular] ⇌ Cholesteryl Docosahexanoate, Cholesterol-Ester (22:6, Delta 4,7,10,13,16,19) [cytosol]. Transport of Cholesteryl Docosahexanoate, Cholesterol-Ester (22:6, Delta 4, 7, 10, 13, 16, 19), no gene assigned.
- Cholesteryl Docosahexanoate, Cholesterol-Ester (22:6, Delta 4,7,10,13,16,19) [cytosol] ⇌ Cholesteryl Docosahexanoate, Cholesterol-Ester (22:6, Delta 4,7,10,13,16,19) [lysosome]. Intracellular Transport of Cholesteryl Docosahexanoate, Cholesterol-Ester (22:6, Delta 4, 7, 10, 13, 16, 19), no gene assigned.
- 3-Hydroxy Butyryl Carnitine [extracellular] ⇌ 3-Hydroxy Butyryl Carnitine [cytosol]. Transport of 3-Hydroxy Butyryl Carnitine, no gene assigned.
- 3-Hydroxydodecanoylcarnitine [extracellular] ⇌ 3-Hydroxydodecanoylcarnitine [cytosol]. Transport of 3-Hydroxydodecanoylcarnitine, no gene assigned.
- 3-Hydroxydecanoylcarnitine [extracellular] ⇌ 3-Hydroxydecanoylcarnitine [cytosol]. Transport of 3-Hydroxydecanoylcarnitine, no gene assigned.
- 3-Hydroxyhexadecenoylcarnitine [extracellular] ⇌ 3-Hydroxyhexadecenoylcarnitine [cytosol]. Transport of 3-Hydroxyhexadecenoylcarnitine, no gene assigned.
- 3-Hydroxyhexadecanoylcarnitine [extracellular] ⇌ 3-Hydroxyhexadecanoylcarnitine [cytosol]. Transport of 3-Hydroxyhexadecanoylcarnitine, no gene assigned.
- 3-Hydroxy-Isovaleryl Carnitine [extracellular] ⇌ 3-Hydroxy-Isovaleryl Carnitine [cytosol]. Transport of 3-Hydroxy-Isovaleryl Carnitine, no gene assigned.
- 3-Hydroxyoctadecadienoylcarnitine [extracellular] ⇌ 3-Hydroxyoctadecadienoylcarnitine [cytosol]. Transport of 3-Hydroxyoctadecadienoylcarnitine, no gene assigned.
- 3-Hydroxyoctadecanoyl Carnitine [extracellular] ⇌ 3-Hydroxyoctadecanoyl Carnitine [cytosol]. Transport of 3-Hydroxyoctadecanoyl Carnitine, no gene assigned.
- 3-Hydroxy-Tetradecanoyl Carnitine [extracellular] ⇌ 3-Hydroxy-Tetradecanoyl Carnitine [cytosol]. Transport of 3-Hydroxy-Tetradecanoyl Carnitine, no gene assigned.
- 3-Hydroxy Tetradecenoyl-7-Carnitine [extracellular] ⇌ 3-Hydroxy Tetradecenoyl-7-Carnitine [cytosol]. Transport of 3-Hydroxy Tetradecenoyl-7-Carnitine, no gene assigned.
- 3-Hydroxy Trans7,10-Hexadecadienoyl Carnitine [extracellular] ⇌ 3-Hydroxy Trans7,10-Hexadecadienoyl Carnitine [cytosol]. Transport of 3-Hydroxy Trans7, 10-Hexadecadienoyl Carnitine, no gene assigned.
- 3-Hydroxy Trans5,8Tetradecadienoyl Carnitine [extracellular] ⇌ 3-Hydroxy Trans5,8Tetradecadienoyl Carnitine [cytosol]. Transport of 3-Hydroxy Trans5, 8Tetradecadienoyl Carnitine, no gene assigned.
- Decanoyl Carnitine [extracellular] ⇌ Decanoyl Carnitine [cytosol]. Transport of Decanoyl Carnitine, no gene assigned.
- Hexadecanedioic Acid Mono-L-Carnitine Ester [extracellular] ⇌ Hexadecanedioic Acid Mono-L-Carnitine Ester [cytosol]. Transport of Hexadecanedioic Acid Mono-L-Carnitine Ester, no gene assigned.
- Malonyl Carnitine [extracellular] ⇌ Malonyl Carnitine [cytosol]. Transport of Malonyl Carnitine, no gene assigned.
- Tiglyl Carnitine [extracellular] ⇌ Tiglyl Carnitine [cytosol]. Transport of Tiglyl Carnitine, no gene assigned.
- Glutaryl Carnitine [extracellular] ⇌ Glutaryl Carnitine [cytosol]. Transport of Glutaryl Carnitine, no gene assigned.
- Lauroyl Carnitine [extracellular] ⇌ Lauroyl Carnitine [cytosol]. Transport of Lauroyl Carnitine, no gene assigned.
- Isovaleryl Carnitine [extracellular] ⇌ Isovaleryl Carnitine [cytosol]. Transport of Isovaleryl Carnitine, no gene assigned.
- Tetradecadienoyl Carnitine [extracellular] ⇌ Tetradecadienoyl Carnitine [cytosol]. Transport of Tetradecadienoyl Carnitine, no gene assigned.
- hippurate [mitochondria] ⇌ hippurate [cytosol]. Intracellular Transport for Benzoyl-Glycine, no gene assigned.
- hippurate [cytosol] ⇌ hippurate [extracellular]. Transport of Hippurate (Benzoylglycine), Extracellular, no gene assigned.
- phenylacetylglycine [mitochondria] ⇌ phenylacetylglycine [cytosol]. Transport of Phenylacetylglycine, Mitochondrial, no gene assigned.
- phenylacetylglycine [cytosol] ⇌ phenylacetylglycine [extracellular]. Transport of phenylacetylglycine, no gene assigned.
- Hexanoate (N-C6:0) [mitochondria] ⇌ Hexanoate (N-C6:0) [cytosol]. Transport of Hexanoate (N-C6:0), Mitochondrial, no gene assigned.
- Hexanoate (N-C6:0) [peroxisome] ⇌ Hexanoate (N-C6:0) [cytosol]. Transport of Hexanoate (N-C6:0), Peroxisome, no gene assigned.
- Hexanoate (N-C6:0) [cytosol] ⇌ Hexanoate (N-C6:0) [extracellular]. Transport of Hexanoate (N-C6:0), Extracellular, no gene assigned.
- L-Homocystine [cytosol] ⇌ L-Homocystine [extracellular]. Transport of Homocystine, no gene assigned.
- 3 3-methoxytyramine [cytosol] + 2 ATP [cytosol] + 2 H2O [cytosol] → 2 ADP [cytosol] + 2 H+ [cytosol] + 2 Pi [cytosol] + 3 3-methoxytyramine [extracellular]. 3-Methoxytyramine Secretion via Secretory Vesicle (ATP Driven), no gene assigned.
- homocysteine [extracellular] ⇌ homocysteine [cytosol]. Homocysteine Transport, Extracellular, no gene assigned.
- H+ [extracellular] ⇌ H+ [cytosol]. Proton Diffusion, no gene assigned.
- core 4 [Golgi apparatus] → core 4 [extracellular]. Core4 (Mucin O-Glycan) Export, no gene assigned.
- core 5 [Golgi apparatus] → core 5 [extracellular]. Core5 (Mucin O-Glycan) Export, no gene assigned.
- core 7 [Golgi apparatus] → core 7 [extracellular]. Core7 (Mucin O-Glycan) Export, no gene assigned.
- core 8 [Golgi apparatus] → core 8 [extracellular]. Core8 (Mucin O-Glycan) Export, no gene assigned.
- disialyl-T antigen [Golgi apparatus] → disialyl-T antigen [extracellular]. Dst_Antigen (Mucin O-Glycan) Export, no gene assigned.
- de-Fuc form of PA6 (wo peptide linkage) [extracellular] ⇌ de-Fuc form of PA6 (wo peptide linkage) [cytosol]. De-Fuc Form of Pa6 (W/O Peptide Linkage) Transport, Lysosome to Extracellular, no gene assigned.
- de-Fuc form of PA6 (wo peptide linkage) [cytosol] ⇌ de-Fuc form of PA6 (wo peptide linkage) [lysosome]. Transport of De-Fuc Form of Pa6, Lysosomal, no gene assigned.

Subsystem: Transport